Pathway: Taurine and hypotaurine metabolism - Saccharolobus solfataricus 98/2
KEGG pathway sol00430
Organism: Saccharolobus solfataricus 98/2 (Prokaryotes > Archaea > Thermoproteota > Saccharolobus)
The steps and any description are KEGG's general ones. This genome's genes are matched to them by orthology.
Class: Metabolism > Metabolism of other amino acids

Reactions
* 2-Oxoglutarate + Taurine => L-Glutamate + Sulfoacetaldehyde. Taurine + 2-Oxoglutarate <=> Sulfoacetaldehyde + L-Glutamate (R01684, EC 2.6.1.55). Catalysed by taurine---2-oxoglutarate transaminase: Ssol_0532.
* Taurine => 5-L-Glutamyl-taurine. (5-L-Glutamyl)-peptide + Taurine <=> Peptide + 5-L-Glutamyl-taurine (R01687, EC 2.3.2.2). Catalysed by gamma-glutamyltranspeptidase / glutathione hydrolase: Ssol_0955.
